IMP synthesis in an organism or community that the file does not name
Subsystem of Model Exported from COBRA Toolbox (emilpaulitz/PCM), a genome-scale metabolic model of an organism or community that the file does not name. It holds 7 reactions and 7 genes.

reaction | equation | compartment | EC | gene rule | PMID
AICARTf_h: AICAR transformylase | 10-Formyltetrahydrofolate + 5-amino-1-(5-phospho-D-ribosyl)imidazole-4-carboxamide + 11.5596 prot_G00547 => 5,6,7,8-Tetrahydrofolate + 5-Formamidoimidazole-4-carboxamide ribotide | chloroplast | 2.1.2.3 | ATShahdara_2G33290 | -
PRAGL_h: PRAM_GAR lygase | Adenosine 5-triphosphate + Glycine + 5-phospho-beta-D-ribosylaminium + 1.86147 prot_G00056 => Adenosine 5-diphosphate + Orthophosphate + H+, proton + 5-phosphoribosylglycineamide | chloroplast | 6.3.4.13 | ATShahdara_1G18600 | -
MTHFT_h: MTHF_nfgar formyltransferase | 10-Formyltetrahydrofolate + 5-phosphoribosylglycineamide + 0.186729 prot_G00041 => H+, proton + 5,6,7,8-Tetrahydrofolate + 5-phosphoribosyl-formylglycinamide | chloroplast | 2.1.2.2 | ATShahdara_1G37910 | -
FGAMAL_h: FGAM_L-glutamate amido-ligase | H2O, water + Adenosine 5-triphosphate + Glutamine + 5-phosphoribosyl-formylglycinamide + 713.717 prot_G00162 => Adenosine 5-diphosphate + Orthophosphate + Glutamate + H+, proton + 5-phosphoribosyl-N-formyl glycineamidine | chloroplast | 6.3.5.3 | ATShahdara_1G66520 | -
FPAL_h: 2-Formamido-5-phospo-ribosyl acetamide cyclo-ligase | Adenosine 5-triphosphate + 5-phosphoribosyl-N-formyl glycineamidine + 2.3798 prot_G00883 => Adenosine 5-diphosphate + Orthophosphate + H+, proton + 5-Aminoimidazole ribonucleotide | chloroplast | 6.3.3.1 | ATShahdara_3G50740 | -
PIMCARCL_h: PIMCAR carboxy-lyase | 5-Aminoimidazole ribonucleotide + CO2, carbon dioxide + 0.209747 prot_G00521 => H+, proton + 5-amino-1-(5-phosphonato-D-ribosyl)imidazolium-4-carboxylate | chloroplast | 4.1.1.21 | ATShahdara_2G35800 | -
SAICARS_h: SAICAR synthetase | Adenosine 5-triphosphate + Aspartate + 5-amino-1-(5-phosphonato-D-ribosyl)imidazolium-4-carboxylate + 0.138602 prot_G00732 => Adenosine 5-diphosphate + Orthophosphate + 2 H+, proton + (2S)-2-[5-amino-1-(5-O-phosphonato-beta-D-ribosyl)imidazole-4-carboxamido]succinate | chloroplast | 6.3.2.6 | ATShahdara_3G30410 | -